iCre1355_auto (FarukEfe/McMasterU-iGEM-2025-Modelling): Purine metabolism
Organism: Chlamydomonas reinhardtii
119 reactions and 128 genes.

- (-)-Ureidoglycolate + H2O + 2 H+ ⇌ Glyoxylate + 2 Ammonium + CO2 in the cytosol. (S)-ureidoglycolate amidohydrolase (decarboxylating), encoded by Cre06.g276700.t1.2.
- ATP + Adenosine 5'-phosphosulfate → ADP + 3'-Phosphoadenylyl sulfate + H+ in the chloroplast. ATP:adenylylsulfate 3'-phosphotransferase, chloroplast (EC 2.7.1.25), encoded by Cre16.g677500.t1.2.
- ATP + Adenosine 5'-phosphosulfate → ADP + 3'-Phosphoadenylyl sulfate + H+ in the mitochondria. ATP:adenylylsulfate 3'-phosphotransferase, mitochondria (EC 2.7.1.25), encoded by Cre16.g677500.t1.2.
- ADP + ATP + H+ → Phosphate + P1,P4-Bis(5'-adenosyl) tetraphosphate in the nucleus. ADP:ATP adenylyltransferase (EC 2.7.7.53), encoded by Cre16.g648850.t1.2.
- P1,P4-Bis(5'-adenosyl) tetraphosphate + H2O → 2 ADP + 2 H+ in the nucleus. bis(5'-nucleosyl)-tetraphosphatase (symmetrical) (EC 3.6.1.41), encoded by Cre01.g031550.t1.1.
- ATP → cAMP + Diphosphate in the cytosol. adenylate cyclase, encoded by Cre01.g053450.t1.1 or Cre06.g300500.t1.1 or Cre09.g387200.t1.1 or Cre07.g320750.t1.1 or Cre12.g527700.t1.1 or Cre13.g607100.t1.2 or Cre12.g547351.t1.2 or Cre14.g628850.t1.1 or Cre02.g117000.t1.1.
- cAMP + H2O → AMP + H+ in the cytosol. adenosine 3',5'-phosphate 5'-nucleotidohydrolase, encoded by Cre12.g499250.t1.1 or Cre12.g509550.t1.1 or Cre14.g617650.t1.1 or Cre14.g617700.t1.1 or Cre02.g141786.t1.1 or Cre07.g342350.t1.2 or Cre11.g467673.t1.1 or Cre01.g015200.t1.1 or Cre02.g080550.t1.1 or Cre13.g605100.t1.2.
- ATP → cAMP + Diphosphate in the nucleus. adenylate cyclase, nucleus (EC 4.6.1.1), encoded by Cre01.g053450.t1.1 or Cre06.g300500.t1.1 or Cre09.g387200.t1.1 or Cre07.g320750.t1.1 or Cre12.g527700.t1.1 or Cre13.g607100.t1.2 or Cre12.g547351.t1.2 or Cre14.g628850.t1.1 or Cre02.g117000.t1.1.
- cAMP + H2O → AMP + H+ in the nucleus. adenosine 3',5'-phosphate 5'-nucleotidohydrolase, nucleus (EC 3.1.4.17, 3.1.4.53), encoded by Cre12.g499250.t1.1 or Cre12.g509550.t1.1 or Cre14.g617650.t1.1 or Cre14.g617700.t1.1 or Cre02.g141786.t1.1 or Cre07.g342350.t1.2 or Cre11.g467673.t1.1 or Cre01.g015200.t1.1 or Cre02.g080550.t1.1 or Cre13.g605100.t1.2.
- ATP + Adenosine → ADP + AMP + H+ in the mitochondria. adenosine kinase, mitochondria, encoded by Cre03.g204601.t1.1.
- ADP + H2O → AMP + Phosphate + H+ in the cytosol. ADP-apyrase, encoded by Cre06.g273500.t1.2 or Cre06.g273500.t2.1 or Cre07.g330600.t1.1 or Cre03.g184800.t1.1.
- GTP + IMP + L-Aspartate → GDP + Phosphate + N6-(1,2-Dicarboxyethyl)-AMP + 3 H+ in the chloroplast. adenylosuccinate synthase, chloroplast (EC 6.3.4.4), encoded by Cre17.g734100.t1.2.
- dGDP + Phosphoenolpyruvate + 2 H+ → dGTP + Pyruvate in the mitochondria. dGTP:pyruvate 2-O-phosphotransferase, mitochondria (EC 2.7.1.40), encoded by Cre12.g533550.t1.1 or Cre10.g426292.t1.1 or Cre05.g234700.t1.1 or Cre03.g144847.t1.1 or Cre02.g147900.t1.1 or Cre02.g147900.t2.1 or Cre02.g147900.t3.1 or Cre02.g147900.t4.1.
- AMP + H2O → Adenosine + Phosphate in the cytosol. AMP-5'-nucleotidase, encoded by Cre10.g456900.t1.2 or Cre13.g573150.t1.1.
- Adenosine + H2O + H+ → Inosine + Ammonium in the cytosol. adenosine deaminase, encoded by Cre03.g161000.t1.1 or Cre05.g246377.t1.1.
- Inosine + H2O → Hypoxanthine + D-Ribose in the cytosol. Inosine ribohydrolase, encoded by Cre04.g224100.t1.2 or Cre04.g224100.t2.1.
- Hypoxanthine + 5-Phospho-alpha-D-ribose 1-diphosphate ⇌ IMP + Diphosphate in the cytosol. hypoxanthine phosphoribosyltransferase, encoded by Cre17.g708100.t1.2 or Cre04.g217934.t1.1 or Cre08.g358900.t1.2.
- 5-Formamido-1-(5-phospho-D-ribosyl)imidazole-4-carboxamide ⇌ IMP + H2O in the cytosol. IMP cyclohydrolase, encoded by Cre12.g537581.t1.1.
- GTP + IMP + L-Aspartate → GDP + Phosphate + N6-(1,2-Dicarboxyethyl)-AMP + 2 H+ in the cytosol. adenylosuccinate synthase (EC 6.3.4.4), encoded by Cre17.g734100.t1.2.
- N6-(1,2-Dicarboxyethyl)-AMP → Fumarate + AMP in the cytosol. N6-(1,2-dicarboxyethyl)AMP AMP-lyase (fumarate-forming), encoded by Cre13.g565450.t1.2 or Cre13.g565321.t1.1.
- (S)-2-[5-Amino-1-(5-phospho-D-ribosyl)imidazole-4-carboxamido]succinate ⇌ Fumarate + 5-Amino-1-(5-Phospho-D-ribosyl)imidazole-4-carboxamide in the cytosol. 1-(5'-Phosphoribosyl)-5-amino-4-(N-succinocarboxamide)-imidazole AMP-lyase, encoded by Cre13.g565450.t1.2 or Cre13.g565321.t1.1.
- 10-Formyltetrahydrofolate + 5-Amino-1-(5-Phospho-D-ribosyl)imidazole-4-carboxamide ⇌ 5,6,7,8-Tetrahydrofolate + 5-Formamido-1-(5-phospho-D-ribosyl)imidazole-4-carboxamide in the cytosol. phosphoribosylaminoimidazolecarboxamide formyltransferase, encoded by Cre12.g537581.t1.1.
- 10-Formyltetrahydrofolate + N1-(5-Phospho-D-ribosyl)glycinamide ⇌ 5,6,7,8-Tetrahydrofolate + N2-Formyl-N1-(5-phospho-D-ribosyl)glycinamide + H+ in the cytosol. phosphoribosylglycinamide formyltransferase, cytosol, encoded by Cre12.g550700.t1.2.
- ATP + N2-Formyl-N1-(5-phospho-D-ribosyl)glycinamide + L-Glutamine + H2O → ADP + Phosphate + 2-(Formamido)-N1-(5-phospho-D-ribosyl)acetamidine + L-Glutamate + H+ in the cytosol. phosphoribosylformylglycinamidine synthase (EC 6.3.5.3), encoded by Cre08.g364800.t1.2.
- ATP + 2-(Formamido)-N1-(5-phospho-D-ribosyl)acetamidine → ADP + Phosphate + 5-amino-1-(5-phospho-D-ribosyl)imidazole in the cytosol. phosphoribosylformylglycinamidine cyclo-ligase (EC 6.3.3.1), encoded by Cre07.g318750.t1.2.
- 5-amino-1-(5-phospho-D-ribosyl)imidazole + CO2 ⇌ 5-amino-1-(5-phospho-D-ribosyl)imidazole-4-carboxylate + 2 H+ in the cytosol. phosphoribosylaminoimidazole carboxylase, cytosol (EC 4.1.1.21), encoded by Cre12.g503300.t1.2.
- ATP + 5-amino-1-(5-phospho-D-ribosyl)imidazole-4-carboxylate + L-Aspartate → ADP + Phosphate + (S)-2-[5-Amino-1-(5-phospho-D-ribosyl)imidazole-4-carboxamido]succinate + H+ in the cytosol. phosphoribosylaminoimidazolesuccinocarboxamide synthase, cytosol (EC 6.3.3.1), encoded by Cre03.g202113.t1.1.
- IMP + H2O → Inosine + Phosphate in the cytosol. IMP-5'-nucleotidase, encoded by Cre10.g456900.t1.2 or Cre13.g573150.t1.1.
- H2O + Inosine → Hypoxanthine + D-Ribose in the cytosol. Inosine hydrolase (EC 3.2.2.1, 3.2.2.2, 3.2.2.8), encoded by Cre06.g271050.t1.1 or Cre09.g411500.t1.1 or Cre09.g411500.t2.1.
- Hypoxanthine + Nicotinamide adenine dinucleotide + H2O → Xanthine + Nicotinamide adenine dinucleotide - reduced + H+ in the cytosol. xanthine dehydrogenase, encoded by Cre12.g545101.t1.1.
- Xanthine + 5-Phospho-alpha-D-ribose 1-diphosphate ⇌ Xanthosine 5'-phosphate + Diphosphate in the cytosol. XMP:pyrophosphate phosphoribosyltransferase, encoded by Cre17.g708100.t1.2 or Cre04.g217934.t1.1 or Cre08.g358900.t1.2.
- ATP + Xanthosine 5'-phosphate + Ammonium → AMP + Diphosphate + GMP + 2 H+ in the cytosol. GMP synthase, cytosol (EC 6.3.5.2), encoded by Cre02.g092900.t1.2.
- Guanine + 5-Phospho-alpha-D-ribose 1-diphosphate + H+ ⇌ GMP + Diphosphate in the cytosol. GMP:diphosphate 5-phospho-alpha-D-ribosyltransferase (EC 2.4.2.22, 2.4.2.7, 2.4.2.8), encoded by Cre17.g704850.t1.2 or Cre17.g708100.t1.2 or Cre04.g217934.t1.1 or Cre08.g358900.t1.2.
- ATP + GMP → ADP + GDP in the cytosol. ATP:GMP phosphotransferase, encoded by Cre02.g084950.t1.2 or Cre09.g394102.t1.1 or Cre08.g377350.t1.1.
- GMP + H2O → Guanosine + Phosphate + H+ in the cytosol. GMP-5'-nucleotidase (EC 3.1.3.5), encoded by Cre10.g456900.t1.2 or Cre13.g573150.t1.1.
- Guanosine + H2O → Guanine + D-Ribose in the cytosol. ribosylpyrimidine nucleosidase, encoded by Cre04.g224100.t1.2 or Cre04.g224100.t2.1.
- Guanine + H2O + 2 H+ → Xanthine + Ammonium in the cytosol. guanine deaminase (EC 3.5.4.3), encoded by Cre03.g145267.t1.1.
- Xanthine + Nicotinamide adenine dinucleotide + H2O → Urate + Nicotinamide adenine dinucleotide - reduced + H+ in the cytosol. xanthine dehydrogenase, encoded by Cre12.g545101.t1.1.
- ATP + Xanthosine 5'-phosphate + L-Glutamine + H2O → AMP + Diphosphate + GMP + L-Glutamate + 2 H+ in the cytosol. GMP synthase (glutamine-hydrolysing), cytosol, encoded by Cre02.g092900.t1.2.
- Xanthosine 5'-phosphate + H2O → Xanthosine + Phosphate in the cytosol. XMP-5'-nucleotidase, encoded by Cre10.g456900.t1.2 or Cre13.g573150.t1.1.
- Xanthosine + H2O → Xanthine + D-Ribose in the cytosol. Xanthosine ribohydrolase, encoded by Cre04.g224100.t1.2 or Cre04.g224100.t2.1.
- IMP + Nicotinamide adenine dinucleotide + H2O → Xanthosine 5'-phosphate + Nicotinamide adenine dinucleotide - reduced + H+ in the cytosol. IMP dehydrogenase (EC 1.1.1.205), encoded by Cre14.g614300.t1.2.
- ATP + Adenosine → ADP + AMP + H+ in the cytosol. adenosine kinase, encoded by Cre03.g204601.t1.1.
- Adenosine + H2O → Adenine + D-Ribose in the cytosol. Adenosine ribohydrolase, encoded by Cre04.g224100.t1.2 or Cre04.g224100.t2.1.
- Adenine + 5-Phospho-alpha-D-ribose 1-diphosphate ⇌ AMP + Diphosphate in the cytosol. AMP:diphosphate phospho-D-ribosyltransferase, encoded by Cre17.g704850.t1.2 or Cre17.g708100.t1.2 or Cre04.g217934.t1.1 or Cre08.g358900.t1.2.
- AMP + H2O + H+ → IMP + Ammonium in the cytosol. AMP deaminase, encoded by Cre12.g531700.t1.1.
- Adenosine 5'-phosphosulfate + ATP → Sulfate + P1,P4-Bis(5'-adenosyl) tetraphosphate in the nucleus. APS:ATP adenylyltransferase (EC 2.7.7.53), encoded by Cre16.g648850.t1.2.
- ADPribose + H2O → AMP + alpha-D-Ribose 5-phosphate + 2 H+ in the cytosol. ADP-ribose diphosphatase, encoded by Cre16.g658075.t1.1 or Cre03.g189450.t1.2 or Cre03.g189500.t1.2 or Cre08.g367800.t1.2 or Cre06.g285200.t1.1 or Cre08.g373550.t1.2 or Cre02.g106500.t1.2 or Cre03.g184400.t1.2 or Cre09.g396900.t1.2.
- ATP + alpha-D-Ribose 5-phosphate → AMP + 5-Phospho-alpha-D-ribose 1-diphosphate + H+ in the cytosol. ribose-phosphate diphosphokinase, encoded by Cre08.g378850.t1.2 or Cre09.g394550.t1.2.
- L-Glutamine + 5-Phospho-alpha-D-ribose 1-diphosphate + H2O → 5-Phospho-beta-D-ribosylamine + Diphosphate + L-Glutamate in the cytosol. 5-phosphoribosylamine:diphosphate phospho-alpha-D-ribosyltransferase (glutamate-amidating), encoded by Cre05.g234638.t1.1.
- ATP + 5-Phospho-beta-D-ribosylamine + Glycine → ADP + Phosphate + N1-(5-Phospho-D-ribosyl)glycinamide + 2 H+ in the cytosol. phosphoribosylamine---glycine ligase (EC 6.3.4.13), encoded by Cre18.g749497.t1.1 or Cre18.g749647.t1.1.
- ATP + AMP → 2 ADP in the cytosol. ATP:AMP phosphotransferase, encoded by Cre12.g557600.t1.1 or Cre02.g081550.t1.2 or Cre08.g377100.t1.2.
- ATP + AMP → 2 ADP in the chloroplast. ATP:AMP phosphotransferase, chloroplast (EC 2.7.4.3), encoded by Cre12.g494850.t1.2 or Cre02.g081550.t1.2 or Cre08.g377100.t1.2.
- ATP + AMP → 2 ADP in the mitochondria. ATP:AMP phosphotransferase, mitochondria, encoded by Cre02.g081550.t1.2 or Cre08.g377100.t1.2.
- ATP + dAMP → ADP + dADP in the chloroplast. ATP:dAMP phosphotransferase, chloroplast (EC 2.7.4.11, 2.7.4.13, 2.7.4.3), encoded by Cre12.g494850.t1.2 or Cre02.g081550.t1.2 or Cre08.g377100.t1.2.
- ATP + dAMP → ADP + dADP in the mitochondria. ATP:dAMP phosphotransferase, mitochondria (EC 2.7.4.11, 2.7.4.13, 2.7.4.3), encoded by Cre02.g081550.t1.2 or Cre08.g377100.t1.2.
- dADP + Phosphoenolpyruvate + H+ → dATP + Pyruvate in the mitochondria. dATP:pyruvate 2-O-phosphotransferase (EC 2.7.1.40), encoded by Cre12.g533550.t1.1 or Cre06.g280950.t1.2 or Cre10.g426292.t1.1 or Cre05.g234700.t1.1 or Cre03.g144847.t1.1 or Cre02.g147900.t1.1 or Cre02.g147900.t2.1 or Cre02.g147900.t3.1 or Cre02.g147900.t4.1.
- ATP + dADP → ADP + dATP in the mitochondria. nucleoside-diphosphate kinase, mitochondria, encoded by Cre07.g325734.t1.1.
- ATP + dGDP + H+ → ADP + dGTP in the mitochondria. ATP:dGDP phosphotransferase, mitochondria (EC 2.7.4.6), encoded by Cre07.g325734.t1.1.
- ATP + GDP → ADP + GTP in the cytosol. ATP:GDP phosphotransferase, encoded by Cre12.g558700.t1.2 or Cre16.g650550.t1.2 or Cre16.g650550.t2.1 or Cre16.g654300.t1.2 or Cre07.g325734.t1.1.
- ATP + GDP + H+ → ADP + GTP in the mitochondria. ATP:GDP phosphotransferase, mitochondria (EC 2.7.4.6), encoded by Cre07.g325734.t1.1.
- ATP + IDP → ADP + ITP in the mitochondria. ATP:IDP phosphotransferase, mitochondria, encoded by Cre07.g325734.t1.1.
- ATP + H2O → ADP + Phosphate + H+ in the cytosol. ATP phosphohydrolase, encoded by Cre16.g682050.t1.1 or Cre16.g682050.t2.1 or Cre01.g038151.t1.1 or Cre06.g273500.t1.2 or Cre06.g273500.t2.1 or Cre07.g330600.t1.1.
- ATP + H2O → ADP + Phosphate + H+ in the mitochondria. ATP phosphohydrolase, mitochondria (EC 3.6.1.15, 3.6.1.3, 3.6.1.5), encoded by Cre01.g038151.t1.1 or Cre06.g273500.t1.2 or Cre06.g273500.t2.1 or Cre07.g330600.t1.1.
- P1,P3-Bis(5'-adenosyl) triphosphate + H2O → ADP + AMP + 2 H+ in the nucleus. bis(5'-adenosyl)-triphosphatase (EC 3.6.1.29), encoded by Cre06.g273000.t1.2 or Cre11.g467717.t1.1.
- Reduced thioredoxin + ADP → dADP + Oxidized thioredoxin + H2O in the cytosol. 2'-Deoxyadenosine 5'-diphosphate:oxidized-thioredoxin 2'-oxidoreductase, encoded by Cre12.g492950.t1.2 and (Cre12.g491050.t1.2 or Cre12.g509400.t1.2) and (Cre12.g554850.t1.2 or Cre09.g391900.t1.1).
- ATP + dADP → ADP + dATP in the cytosol. nucleoside-diphosphate kinase, encoded by Cre12.g558700.t1.2 or Cre16.g650550.t1.2 or Cre16.g650550.t2.1 or Cre16.g654300.t1.2 or Cre07.g325734.t1.1.
- GDP + Reduced thioredoxin → dGDP + Oxidized thioredoxin + H2O in the cytosol. 2'-Deoxyguanosine 5'-diphosphate:oxidized-thioredoxin 2'-oxidoreductase, encoded by Cre12.g492950.t1.2 and (Cre12.g491050.t1.2 or Cre12.g509400.t1.2) and (Cre12.g554850.t1.2 or Cre09.g391900.t1.1).
- dGDP + Phosphoenolpyruvate + H+ → dGTP + Pyruvate in the cytosol. dGTP:pyruvate 2-O-phosphotransferase, cytosol (EC 2.7.1.40), encoded by Cre12.g533550.t1.1 or Cre06.g280950.t1.2 or Cre10.g426292.t1.1 or Cre05.g234700.t1.1 or Cre03.g144847.t1.1 or Cre02.g147900.t1.1 or Cre02.g147900.t2.1 or Cre02.g147900.t3.1 or Cre02.g147900.t4.1.
- dGTP + H2O → dGMP + Diphosphate + H+ in the cytosol. 2'-Deoxyguanosine 5'-triphosphate diphosphohydrolase, encoded by Cre02.g095089.t1.1.
- dGMP + H2O ⇌ Deoxyguanosine + Phosphate in the cytosol. 2'-Deoxyguanosine 5'-monophosphate phosphohydrolase, encoded by Cre10.g456900.t1.2 or Cre13.g573150.t1.1.
- ATP + Deoxyguanosine → ADP + dGMP + H+ in the cytosol. ATP:deoxynucleoside 5'-phosphotransferase, encoded by Cre02.g095350.t1.1.
- ATP + dGMP → ADP + dGDP in the cytosol. ATP:dGMP phosphotransferase, encoded by Cre02.g084950.t1.2 or Cre09.g394102.t1.1 or Cre08.g377350.t1.1.
- ATP + dGDP → ADP + dGTP in the cytosol. ATP:dGDP phosphotransferase, encoded by Cre12.g558700.t1.2 or Cre16.g650550.t1.2 or Cre16.g650550.t2.1 or Cre16.g654300.t1.2 or Cre07.g325734.t1.1.
- GDP + H2O → GMP + Phosphate + H+ in the cytosol. GDP-apyrase, encoded by Cre06.g273500.t1.2 or Cre06.g273500.t2.1 or Cre07.g330600.t1.1 or Cre03.g184800.t1.1.
- GTP + H2O → GDP + Phosphate + H+ in the cytosol. GTP-apyrase, encoded by Cre06.g273500.t1.2 or Cre06.g273500.t2.1 or Cre07.g330600.t1.1.
- ATP + GTP → AMP + Guanosine 3'-diphosphate 5'-triphosphate in the cytosol. ATP:GTP 3'-diphosphotransferase (EC 2.7.6.5), encoded by Cre03.g159800.t1.1 or Cre14.g621351.t1.1.
- Guanosine 3'-diphosphate 5'-triphosphate + H2O ⇌ Guanosine 3',5'-bis(diphosphate) + Phosphate + 2 H+ in the cytosol. Guanosine 3'-diphosphate 5'-triphosphate 5'-phosphohydrolase (EC 3.6.1.11, 3.6.1.40), encoded by Cre10.g436500.t1.2.
- Guanosine 3',5'-bis(diphosphate) + H2O ⇌ GDP + Diphosphate in the cytosol. guanosine-3',5'-bis(diphosphate) 3'-diphosphatase, encoded by Cre03.g159800.t1.1 or Cre14.g621351.t1.1.
- GDP + Phosphoenolpyruvate + H+ → GTP + Pyruvate in the cytosol. GTP:pyruvate 2-O-phosphotransferase, Cytosol, encoded by Cre12.g533550.t1.1 or Cre06.g280950.t1.2 or Cre10.g426292.t1.1 or Cre05.g234700.t1.1 or Cre03.g144847.t1.1 or Cre02.g147900.t1.1 or Cre02.g147900.t2.1 or Cre02.g147900.t3.1 or Cre02.g147900.t4.1.
- GDP + Phosphoenolpyruvate + 2 H+ → GTP + Pyruvate in the mitochondria. GTP:pyruvate 2-O-phosphotransferase, mitochondria (EC 2.7.1.40), encoded by Cre12.g533550.t1.1 or Cre10.g426292.t1.1 or Cre05.g234700.t1.1 or Cre03.g144847.t1.1 or Cre02.g147900.t1.1 or Cre02.g147900.t2.1 or Cre02.g147900.t3.1 or Cre02.g147900.t4.1.
- GTP → 3',5'-Cyclic GMP + Diphosphate + H+ in the cytosol. guanylate cyclase (EC 4.6.1.1, 4.6.1.2), encoded by Cre01.g053450.t1.1 or Cre16.g649050.t1.1 or Cre16.g649050.t2.1 or Cre07.g320700.t1.1 or Cre07.g321150.t1.1 or Cre07.g348650.t1.2 or Cre09.g387350.t1.2 or Cre09.g388650.t1.1 or Cre09.g387200.t1.1 or Cre07.g320750.t1.1 or Cre12.g527700.t1.1 or Cre13.g607100.t1.2 or Cre12.g547351.t1.2 or Cre14.g628850.t1.1 or Cre02.g117000.t1.1 or Cre13.g564800.t1.1 or Cre16.g688901.t1.2.
- 3',5'-Cyclic GMP + H2O → GMP in the cytosol. Guanosine 3',5'-cyclic phosphate 5'-nucleotidohydrolase (EC 3.1.4.17, 3.1.4.35), encoded by Cre12.g499250.t1.1 or Cre12.g499300.t1.2 or Cre14.g617650.t1.1 or Cre14.g617700.t1.1 or Cre02.g141786.t1.1 or Cre11.g467673.t1.1.
- GTP → 3',5'-Cyclic GMP + Diphosphate + H+ in the nucleus. guanylate cyclase, nucleus (EC 4.6.1.1, 4.6.1.2), encoded by Cre01.g053450.t1.1 or Cre16.g649050.t1.1 or Cre16.g649050.t2.1 or Cre07.g320700.t1.1 or Cre07.g321150.t1.1 or Cre07.g348650.t1.2 or Cre09.g387350.t1.2 or Cre09.g388650.t1.1.
- 3',5'-Cyclic GMP + H2O → GMP + H+ in the nucleus. Guanosine 3',5'-cyclic phosphate 5'-nucleotidohydrolase, nucleus (EC 3.1.4.17, 3.1.4.35), encoded by Cre12.g499250.t1.1 or Cre12.g499300.t1.2 or Cre14.g617650.t1.1 or Cre14.g617700.t1.1 or Cre02.g141786.t1.1 or Cre11.g467673.t1.1.
- IMP + Nicotinamide adenine dinucleotide + H2O → Xanthosine 5'-phosphate + Nicotinamide adenine dinucleotide - reduced + H+ in the mitochondria. IMP dehydrogenase, mitochondria (EC 1.1.1.205), encoded by Cre14.g614300.t1.2.
- ATP + Xanthosine 5'-phosphate + L-Glutamine + H2O → AMP + Diphosphate + GMP + L-Glutamate + 4 H+ in the mitochondria. GMP synthase (glutamine-hydrolysing), mitochondria (EC 6.3.5.2), encoded by Cre02.g092900.t1.2.
- ATP + Xanthosine 5'-phosphate + Ammonium → AMP + Diphosphate + GMP + 4 H+ in the mitochondria. GMP synthase, mitochondria (EC 6.3.5.2), encoded by Cre02.g092900.t1.2.
- GTP + H2O → GMP + Diphosphate + H+ in the cytosol. nucleoside-triphosphate diphosphatase (GTP), encoded by Cre02.g095089.t1.1.
- XTP + H2O → Xanthosine 5'-phosphate + Diphosphate + H+ in the cytosol. nucleoside-triphosphate diphosphatase (XTP), encoded by Cre02.g095089.t1.1.
- ATP + 5-Phospho-beta-D-ribosylamine + Glycine → ADP + Phosphate + N1-(5-Phospho-D-ribosyl)glycinamide + H+ in the chloroplast. phosphoribosylamine---glycine ligase, chloroplast (EC 6.3.4.13), encoded by Cre18.g749497.t1.1 or Cre18.g749647.t1.1.
- ATP + N2-Formyl-N1-(5-phospho-D-ribosyl)glycinamide + L-Glutamine + H2O → ADP + Phosphate + 2-(Formamido)-N1-(5-phospho-D-ribosyl)acetamidine + L-Glutamate + H+ in the chloroplast. phosphoribosylformylglycinamidine synthase, chloroplast (EC 6.3.5.3), encoded by Cre08.g364800.t1.2.
- ATP + 2-(Formamido)-N1-(5-phospho-D-ribosyl)acetamidine → ADP + Phosphate + 5-amino-1-(5-phospho-D-ribosyl)imidazole + H+ in the chloroplast. phosphoribosylformylglycinamidine cyclo-ligase, chloroplast (EC 6.3.3.1), encoded by Cre07.g318750.t1.2.
- 5-amino-1-(5-phospho-D-ribosyl)imidazole + CO2 ⇌ 5-amino-1-(5-phospho-D-ribosyl)imidazole-4-carboxylate + H+ in the chloroplast. phosphoribosylaminoimidazole carboxylase, chloroplast (EC 4.1.1.21), encoded by Cre12.g503300.t1.2.
- ATP + 5-amino-1-(5-phospho-D-ribosyl)imidazole-4-carboxylate + L-Aspartate → ADP + Phosphate + (S)-2-[5-Amino-1-(5-phospho-D-ribosyl)imidazole-4-carboxamido]succinate + H+ in the chloroplast. phosphoribosylaminoimidazolesuccinocarboxamide synthase, chloroplast (EC 6.3.2.6), encoded by Cre03.g202113.t1.1.
- ATP + Sulfate + H+ → Diphosphate + Adenosine 5'-phosphosulfate in the cytosol. sulfate adenylyltransferase, encoded by Cre02.g107450.t1.2 or Cre03.g203850.t1.2.
- ATP + Adenosine 5'-phosphosulfate → ADP + 3'-Phosphoadenylyl sulfate + H+ in the cytosol. ATP:adenylylsulfate 3'-phosphotransferase, encoded by Cre16.g677500.t1.2.
- 3'-Phosphoadenylyl sulfate + L-Tyrosine → Adenosine 3',5'-bisphosphate + Protein L-tyrosine sulfate in the cytosol. 3'-Phosphoadenylylsulfate:protein-tyrosine O-sulfotransferase, encoded by Cre10.g465450.t1.2.
- Adenosine 3',5'-bisphosphate + H2O → AMP + Phosphate in the cytosol. Adenosine 3',5'-bisphosphate 3'-phosphohydrolase (EC 3.1.3.7, 3.1.3.97), encoded by Cre08.g376100.t1.2 or Cre01.g030250.t1.2.
- Urate + O2 + H2O → 5-Hydroxyisourate + Hydrogen peroxide + H+ in the mitochondria. urate oxidase (EC 1.7.3.3), encoded by Cre12.g504950.t1.2.
- 5-Hydroxyisourate + H2O → 5-Hydroxy-2-oxo-4-ureido-2,5-dihydro-1H-imidazole-5-carboxylate in the mitochondria. hydroxyisourate hydrolase (EC 3.5.2.17), encoded by Cre17.g735950.t1.2.
- 5-Hydroxy-2-oxo-4-ureido-2,5-dihydro-1H-imidazole-5-carboxylate → Allantoin + CO2 + H+ in the mitochondria. allantoin synthetase, no gene assigned.
- Allantoin + H2O + H+ → Allantoate in the mitochondria. (S)(+)-allantoin amidohydrolase (EC 3.5.2.5), encoded by Cre13.g592050.t1.2.
- Allantoate + H2O + H+ ⇌ (-)-Ureidoglycolate + Urea in the mitochondria. allantoate amidinohydrolase (EC 3.5.3.4), no gene assigned.
- Ureidoglycine + H2O + H+ ⇌ (-)-Ureidoglycolate + Ammonium in the mitochondria. ureidoglycine aminohydrolase (EC 3.5.3.9), encoded by Cre06.g290000.t1.1.
- Allantoate + H2O + H+ → Ureidoglycine + Ammonium + CO2 in the mitochondria. allantoate amidinohydrolase (decarboxylating) (EC 3.5.3.9), encoded by Cre13.g580700.t1.1.
- ATP + AMP → 2 ADP in the flagellum. ATP:AMP phosphotransferase, flagella, encoded by Cre12.g519950.t1.1.
- ATP + GMP → ADP + GDP in the flagellum. ATP:GMP phosphotransferase, encoded by Cre12.g519950.t1.1.
- Urate + O2 + Nicotinamide adenine dinucleotide - reduced → 5-Hydroxyisourate + Nicotinamide adenine dinucleotide + H2O in the mitochondria. urate oxidase (NADH dependent), encoded by Cre16.g652050.t1.2.
- Uridine + H2O → D-Ribose + Uracil in the cytosol. Uridine hydrolase (EC 3.2.2.3), encoded by Cre06.g271050.t1.1 or Cre09.g411500.t1.1 or Cre09.g411500.t2.1.
- ATP + Deoxycytidine → ADP + dCMP + H+ in the cytosol. ATP:deoxynucleoside 5'-phosphotransferase, encoded by Cre02.g095350.t1.1.
- dAMP + H2O ⇌ Deoxyadenosine + Phosphate in the cytosol. 2'-Deoxyadenosine 5'-monophosphate phosphohydrolase, encoded by Cre10.g456900.t1.2 or Cre13.g573150.t1.1.
- Deoxyadenosine + H2O + H+ → Deoxyinosine + Ammonium in the cytosol. adenosine deaminase, encoded by Cre03.g161000.t1.1 or Cre05.g246377.t1.1.
- ATP + Deoxyadenosine → ADP + dAMP + H+ in the cytosol. ATP:deoxynucleoside 5'-phosphotransferase, encoded by Cre02.g095350.t1.1.
- ATP + dAMP → ADP + dADP in the cytosol. ATP:dAMP phosphotransferase, encoded by Cre12.g557600.t1.1 or Cre02.g081550.t1.2 or Cre08.g377100.t1.2.
- ATP + IDP → ADP + ITP in the cytosol. ATP:IDP phosphotransferase, encoded by Cre12.g558700.t1.2 or Cre16.g650550.t1.2 or Cre16.g650550.t2.1 or Cre16.g654300.t1.2 or Cre07.g325734.t1.1.
- ITP + H2O → IDP + Phosphate + H+ in the cytosol. ITP-apyrase, encoded by Cre06.g273500.t1.2 or Cre06.g273500.t2.1 or Cre07.g330600.t1.1.
- IDP + H2O → IMP + Phosphate + H+ in the cytosol. IDP-apyrase (EC 3.6.1.5, 3.6.1.6, 3.6.1.64), encoded by Cre06.g273500.t1.2 or Cre06.g273500.t2.1 or Cre07.g330600.t1.1.
- ITP + H2O → IMP + Diphosphate + H+ in the cytosol. Inosine 5'-triphosphate pyrophosphohydrolase, encoded by Cre02.g095089.t1.1 or Cre13.g568950.t1.1.